Bacterial chemotaxis - Helicobacter pylori SJM180
KEGG pathway hpm02030
Organism: Helicobacter pylori SJM180 (Prokaryotes > Bacteria > Campylobacterota > Helicobacter)
The steps and any description are KEGG's general ones. This genome's genes are matched to them by orthology.
Class: Cellular Processes > Cell motility

Chemotaxis is the process by which cells sense chemical gradients in their environment and then move towards more favorable conditions. In chemotaxis, events at the receptors control autophosphorylation of the CheA histidine kinase, and the phosphohistidine is the substrate for the response regulator CheY, which catalyzes the transfer of the phosphoryl group to a conserved aspartate. The resulting CheY-P can interact with the switch mechanism in the motor. This interaction causes a change in behavior, such as in direction or speed of rotation of flagella.

Interactions and regulation (reference wiring, genes placed by orthology)
Key: -> activation, -| inhibition, => induced expression, =| repressed expression, --- binding, -+- dissociation, ..> indirect effect, -/- lost interaction, ... state change.
HPSJM_00560 [mcp]/HPSJM_00580 [mcp]/HPSJM_00470 [mcp] -> the complex of HPSJM_05230 [cheW] + HPSJM_05225 [cheA]
HPSJM_05225 [cheA] -> HPSJM_02010 [cheY]; HPSJM_00105 [cheV]/HPSJM_05220 [cheV]/HPSJM_03120 [cheV] (phosphorylation)
HPSJM_02010 [cheY] ..> the complex of HPSJM_02955 [fliN]/HPSJM_02205 [fliN] + fliM + fliG
the complex of HPSJM_02955 [fliN]/HPSJM_02205 [fliN] + fliM + fliG ..> the complex of HPSJM_04130 [motA] + motB
HPSJM_02955 [fliN]/HPSJM_02205 [fliN] -| HPSJM_02010 [cheY] (dephosphorylation)
Dipeptide -> HPSJM_01610 [dppA]

Genes
HPSJM_00560: methyl-accepting chemotaxis protein (tlpA) [K03406]
HPSJM_00580: Methyl-accepting chemotaxis protein tlpB; putative signal peptide [K03406]
HPSJM_00470: methyl-accepting chemotaxis protein (MCP) [K03406]
HPSJM_01610: periplasmic dipeptide-binding protein [K12368]
HPSJM_05225: auto phosphorylating histidine kinase [K03407; EC 2.7.13.3]
HPSJM_05230: purine-binding chemotaxis protein (cheW) [K03408]
HPSJM_02010: Chemotactic response regulator, two-component system [K03413]
HPSJM_00105: chemotaxis protein (cheV) [K03415]
HPSJM_05220: CheA-MCP interaction modulator [K03415]
HPSJM_03120: chemotaxis protein (cheV) [K03415]
fliG (HPSJM_01845): flagellar motor switch protein G [K02410]
fliM (HPSJM_02200): flagellar motor switch protein FliM [K02416]
HPSJM_02955: flagellar motor switch protein [K02417]
HPSJM_02205: flagellar motor switch protein FliY [K02417]
HPSJM_04130: flagellar motor protein MotA [K02556]
motB (HPSJM_04135): flagellar motor protein MotB [K02557]
